Exchange and demand reactions in an organism or community that the file does not name
Subsystem of Abditibacteriota (hariszaf/metabolic_toy_model), a genome-scale metabolic model of an organism or community that the file does not name. It holds 41 reactions.

Boundary reactions, extracellular, both ways: H+; Nitrite; Pb; Xylose; Cd2+; Cbl; H2O; Urea; Ca2+; Cu2+; L-Leucine; NH3; Ni2+; Phosphate; Zn2+; Gly-Cys; Glucuronate; D-Galacturonate; K+; Fe2+; Maltose; Sulfate; Na+; Mn2+; Co2+; Cl-; Hg2+; Nitrate; Mg; H2S2O3; L-Isoleucine; L-Valine; fe3; O2; Methanol; CO2; Enterobactin; Fe-enterochlin.
Boundary reactions, cytosol, leaves the system: Biomass; glycogen(n-1); 5'-Deoxyadenosine.